One subsystem of AGORA2 Staphylococcus epidermidis VCU071, a genome-scale metabolic model of Staphylococcus epidermidis VCU071, version 2.01: 8 reactions and 16 genes.

1. Aminobutyraldehyde Dehydrogenase, EC 1.2.1.-, 1.2.1.19, 1.2.1.3
   4-Aminobutanal + H2O + NAD+ → 4-Aminobutanoate + 2 H+ + NADH  (cytosol)
   Genes: (WP_002474777.1 or WP_002468098.1 or SEVCU071_RS01535 or SEVCU071_RS04695 or WP_002474625.1 or WP_002474841.1) or (SEVCU071_RS08355 or WP_002473708.1)

2. 4-Aminobutyraldehyde:nad[c]+ oxidoreductase, EC 1.2.1.3
   4-Aminobutanal + H2O + NADP+ ⇌ 4-Aminobutanoate + 2 H+ + NADPH  (cytosol)
   Genes: WP_002474841.1 or WP_002474625.1 or SEVCU071_RS04695 or SEVCU071_RS01535 or WP_002468098.1 or WP_002474777.1

3. Aspartate 1-Decarboxylase, EC 4.1.1.11, 4.1.1.15
   L-aspartate + H+ → beta-alanine + CO2  (cytosol)
   Genes: 904325.3.848.peg

4. B-alanine-pyruvate aminotransferase, EC 2.6.1.18
   beta-alanine + Pyruvate ⇌ L-alanine + 3-oxopropanoate  (cytosol)
   Genes: dat

5. N-(D-1-carboxyethyl)-beta-alanine:NAD+ oxidoreductase(beta-alanine-forming)
   beta-Alanopine + H2O + NAD+ ⇌ beta-alanine + H+ + NADH + Pyruvate  (cytosol)
   Genes: SEVCU071_RS08150

6. N-Acetyl-beta-alanine amidohydrolase
   H2O + N-Acetyl-beta-alanine ⇌ Acetate + beta-alanine  (cytosol)
   Genes: SEVCU071_RS03440 or WP_002474370.1

7. beta-Alanyl-CoA cmmonia-lyase
   beta-Alanyl-CoA ⇌ H+ + Ammonium + acryloyl-CoA(4-)  (cytosol)
   Genes: SEVCU071_RS02760 or SEVCU071_RS02495 or WP_002474541.1

8. Beta-Aminopropion Aldehyde:NAD+ Oxidoreductase
   beta-Aminopropion aldehyde + H2O + NAD+ → beta-alanine + 2 H+ + NADH  (cytosol)
   Genes: WP_002474841.1 or SEVCU071_RS04695 or WP_002474625.1 or WP_002468098.1 or SEVCU071_RS01535 or WP_002474777.1

Genes: WP_002474777.1, WP_002468098.1, SEVCU071_RS01535, SEVCU071_RS04695, WP_002474625.1, WP_002474841.1, SEVCU071_RS08355, WP_002473708.1, dat, 904325.3.848.peg, SEVCU071_RS02760, SEVCU071_RS02495, WP_002474541.1, SEVCU071_RS08150, SEVCU071_RS03440, WP_002474370.1

Subsystem: Beta-alanine metabolism